De Novo Triacylglycerol Biosynthesis TG(i-19:0/21:0/i-24:0) (SMP0039644, PW040548)

Organism: Homo sapiens
Category: Metabolite Pathway / Metabolic

Summary
A triglyceride (TG, triacylglycerol, TAG, or triacylglyceride) is an ester derived from glycerol and three fatty acids. Triglycerides are the main constituents of body fat in humans and other animals, as well as vegetable fat. They are also present in the blood to enable the bidirectional transference of adipose fat and blood glucose from the liver, and are a major component of human skin oils. (Wikipedia) De novo biosynthesis of triglycerides is also known as the phosphatidic acid pathway, and it is mainly associated with the liver and adipose tissue. All membrane-localized enzymes are coloured dark green in the image. First, dihydroxyacetone phosphate (or glycerone phosphate) from glycolysis is used by the cytosolic enzyme glycerol-3-phosphate dehydrogenase [NAD(+)] to synthesize sn-glycerol 3-phosphate. Second, the mitochondrial outer membrane enzyme glycerol-3-phosphate acyltransferase esterifies an acyl-group to the sn-1 position of sn-glycerol 3-phosphate to form 1-acyl-sn-glycerol 3-phosphate (lysophosphatidic acid or LPA). The next three steps are localized to the endoplasmic reticulum membrane. The enzyme 1-acyl-sn-glycerol-3-phosphate acyltransferase converts LPA into phosphatidic acid (1,2-diacyl-sn-glycerol 3-phosphate) by esterifying an acyl-group to the sn-2 position of the glycerol backbone. Next, magnesium-dependent phosphatidate phosphatase catalyzes the conversion of phosphatidic acid into diacylglycerol. Last, the enzyme diacylglycerol O-acyltransferase synthesizes triacylglycerol from diacylglycerol and a fatty acyl-CoA.

Steps
1. NADH + Dihydroxyacetone phosphate + Hydrogen Ion => NAD + Glycerol 3-phosphate; catalyst: Glycerol-3-phosphate dehydrogenase [NAD(+)], cytoplasmic (GPD1)
2. Isononadecanoyl-CoA + Glycerol 3-phosphate => Coenzyme A + LPA(i-19:0/0:0); catalyst: Glycerol-3-phosphate acyltransferase 1, mitochondrial (GPAM)
3. Heneicosanoyl-CoA + LPA(i-19:0/0:0) => Coenzyme A + PA(i-19:0/21:0); catalyst: 1-acyl-sn-glycerol-3-phosphate acyltransferase alpha (AGPAT1)
4. Water + PA(i-19:0/21:0) => DG(i-19:0/21:0/0:0) + Phosphate; catalyst: Phosphatidate phosphatase LPIN1 (LPIN1)
5. Isotetracosanoyl-CoA + DG(i-19:0/21:0/0:0) => Coenzyme A + TG(i-19:0/21:0/i-24:0); catalyst: Diacylglycerol O-acyltransferase 1 (DGAT1)

Linked pathways
Glycolysis via Dihydroxyacetone phosphate

Proteins
Glycerol-3-phosphate acyltransferase 1, mitochondrial (GPAM, Q9HCL2); Glycerol-3-phosphate dehydrogenase [NAD(+)], cytoplasmic (GPD1, P21695); 1-acyl-sn-glycerol-3-phosphate acyltransferase alpha (AGPAT1, Q99943); Diacylglycerol O-acyltransferase 1 (DGAT1, O75907); Phosphatidate phosphatase LPIN1 (LPIN1, Q14693)

Metabolites
Coenzyme A; DG(i-19:0/21:0/0:0); Dihydroxyacetone phosphate; Glycerol 3-phosphate; Heneicosanoyl-CoA; Hydrogen Ion; Isononadecanoyl-CoA; Isotetracosanoyl-CoA; LPA(i-19:0/0:0); NAD; NADH; PA(i-19:0/21:0); Phosphate; TG(i-19:0/21:0/i-24:0); Water

References
PMID 18238778, PMID 21873652, PMID 16214399, PMID 8944226, PMID 24549054, PMID 7772607, PMID 14702039, PMID 17974005